Lysine biosynthesis in an organism or community that the file does not name
Subsystem of SRR9205716.asm1 (Gibbons-Lab/2021_microbiome_course_data), a genome-scale metabolic model of an organism or community that the file does not name. It holds 5 reactions and 5 genes.
The model file names no subsystems; reactions are grouped by the subsystem or pathway that their identifiers have in BiGG, VMH, KEGG or MetaCyc, so a group may be only a fragment of its pathway.

- 2,3-Dihydrodipicolinate + H+ + NADH → NAD+ + 2,3,4,5-Tetrahydrodipicolinate in the cytosol. Dihydrodipicolinate reductase (NADH) reversible (EC 1.3.1.26), encoded by k141_93_53.
- Acetyl-CoA + H2O + 2,3,4,5-Tetrahydrodipicolinate ⇌ CoA + N-Acetyl-L-2-amino-6-oxopimelate in the cytosol. L-2,3,4,5-tetrahydrodipicolinate N2-acetyltransferase (EC 2.3.1.-, 2.3.1.89), encoded by k141_25_59 or k141_79_75.
- L-Glutamate + N-Acetyl-L-2-amino-6-oxopimelate ⇌ 2-Oxoglutarate + N6-Acetyl-LL-2,6-diaminoheptanedioate in the cytosol. E N-acetyl-L,L-diaminopimelate aminotransferase (EC 2.6.1.-), encoded by k141_99_40.
- Acetyl-CoA + 2-Oxoglutarate + H2O + 2 H+ ⇌ CoA + 2 Hydroxybutane 1 2 4 tricarboxylate C7H7O7 in the cytosol. AACT, encoded by k141_81_2.
- Homoisocitrate C7H7O7 + NAD+ ⇌ 2 Oxoadipate + CO2 + 3 H+ + NADH in the cytosol. HICITD, encoded by k141_81_2.

Genes: k141_81_2, k141_99_40, k141_93_53, k141_25_59, k141_79_75